One subsystem of 354356.0 (lanl/friendlyNets), a genome-scale metabolic model of Niastella koreensis: 32 reactions and 17 genes.
The model file names no subsystems; reactions are grouped by the subsystem or pathway that their identifiers have in BiGG, VMH, KEGG or MetaCyc, so a group may be only a fragment of its pathway.

1. (3R)-3-Hydroxybutanoyl-[acyl-carrier-protein] hydro-lyase, EC 2.3.1.85, 2.3.1.86, 4.2.1.58
   (R)-3-Hydroxyoctanoyl-[acyl-carrier protein] ⇌ (2E)-Octenoyl-[acp] + H2O  (cytosol)
   Genes: WP_014223092.1

2. Octanoyl-[acyl-carrier protein]:malonyl-CoA C-acyltransferase(decarboxylating, oxoacyl- and enoyl-reducing), EC 1.3.1.9, 2.3.1.86
   NADH + H+ + (2E)-Octenoyl-[acp] → Octanoyl-ACP + NAD  (cytosol)
   Genes: WP_014221626.1

3. Octanoyl-[acyl-carrier protein]:malonyl-[acyl-carrier-protein] C-acyltransferase (decarboxylating), EC 2.3.1.179, 2.3.1.180, 2.3.1.41
   Octanoyl-ACP + Malonyl-acyl-carrierprotein- → CO2 + 3-oxodecanoyl-acp + ACP  (cytosol)
   Genes: WP_014221784.1 or WP_014217842.1

4. (3R)-3-Hydroxydecanoyl-[acyl-carrier-protein]:NADP+ oxidoreductase, EC 1.1.1.100, 2.3.1.85, 2.3.1.86
   (R)-3-Hydroxydecanoyl-[acyl-carrier protein] + NADP ⇌ 3-oxodecanoyl-acp + NADPH + H+  (cytosol)
   Genes: WP_014218002.1 or WP_014217739.1 or WP_014222216.1

5. [Acyl-carrier-protein] acetyltransferase
   hexadecanoyl-acp + CoA + H+ ⇌ Palmitoyl-CoA + ACP  (cytosol)
   Genes: WP_165761328.1 or WP_014221232.1

6. Malonyl-CoA:[acyl-carrier-protein] S-malonyltransferase, EC 2.3.1.39, 2.3.1.85, 2.3.1.86
   H+ + Malonyl-CoA + ACP ⇌ CoA + Malonyl-acyl-carrierprotein-  (cytosol)
   Genes: WP_014221785.1 or WP_165761328.1 or WP_014221232.1

7. butyryl-[acyl-carrier protein]:malonyl-[acyl-carrier-protein] C-acyltransferase (decarboxylating), EC 2.3.1.179, 2.3.1.180, 2.3.1.41
   Butyryl-ACP + Malonyl-acyl-carrierprotein- → 3-Oxohexanoyl-[acp] + CO2 + ACP  (cytosol)
   Genes: WP_014221784.1 or WP_014217842.1

8. (3R)-3-Hydroxyhexanoyl-[acyl-carrier-protein]:NADP+ oxidoreductase, EC 1.1.1.100, 2.3.1.85, 2.3.1.86
   D-3-Hydroxyhexanoyl-[acp] + NADP ⇌ NADPH + 3-Oxohexanoyl-[acp]  (cytosol)
   Genes: WP_014218002.1 or WP_014217739.1 or WP_014222216.1

9. acetyl-CoA:[acyl-carrier-protein] S-acetyltransferase, EC 2.3.1.179, 2.3.1.180, 2.3.1.38
   Acetyl-CoA + ACP ⇌ CoA + Acetyl-ACP  (cytosol)
   Genes: WP_014221785.1

10. Acyl-[acyl-carrier-protein]:malonyl-[acyl-carrier-protein] C-acyltransferase (decarboxylating), EC 2.3.1.179, 2.3.1.180, 2.3.1.41
   Acetyl-ACP + Malonyl-acyl-carrierprotein- → CO2 + Acetoacetyl-ACP + ACP  (cytosol)
   Genes: WP_014221784.1 or WP_014217842.1

11. (3R)-3-Hydroxybutanoyl-[acyl-carrier protein]:NADP+ oxidoreductase, EC 1.1.1.100, 2.3.1.85, 2.3.1.86
   NADP + (R)-3-Hydroxybutanoyl-[acyl-carrier protein] ⇌ NADPH + Acetoacetyl-ACP  (cytosol)
   Genes: WP_014218002.1 or WP_014217739.1 or WP_014222216.1

12. hexanoyl-[acyl-carrier protein]:malonyl-[acyl-carrier-protein] C-acyltransferase (decarboxylating), EC 2.3.1.179, 2.3.1.180, 2.3.1.41
   Hexanoyl-ACP + H+ + Malonyl-acyl-carrierprotein- → 3-oxooctanoyl-acp + CO2 + ACP  (cytosol)
   Genes: WP_014221784.1 or WP_014217842.1

13. (3R)-3-Hydroxyoctanoyl-[acyl-carrier-protein]:NADP+ oxidoreductase, EC 1.1.1.100, 2.3.1.85, 2.3.1.86
   NADP + (R)-3-Hydroxyoctanoyl-[acyl-carrier protein] ⇌ NADPH + H+ + 3-oxooctanoyl-acp  (cytosol)
   Genes: WP_014218002.1 or WP_014217739.1 or WP_014222216.1

14. FabH, EC 2.3.1.180
   Acetyl-CoA + Malonyl-acyl-carrierprotein- → Acetoacetyl-ACP + CoA + CO2  (cytosol)
   Genes: WP_014221236.1 or WP_014217736.1 or WP_014217731.1

15. Decanoyl-[acyl-carrier protein]:malonyl-[acyl-carrier-protein] C-acyltransferase (decarboxylating), EC 2.3.1.179, 2.3.1.180, 2.3.1.41
   Decanoyl-ACP + Malonyl-acyl-carrierprotein- → 3-oxododecanoyl-acp + CO2 + ACP  (cytosol)
   Genes: WP_014221784.1 or WP_014217842.1

16. (3R)-3-Hydroxydodecanoyl-[acyl-carrier-protein]:NADP+ oxidoreductase, EC 1.1.1.100, 2.3.1.85, 2.3.1.86
   D-3-Hydroxydodecanoyl-[acp] + NADP ⇌ NADPH + 3-oxododecanoyl-acp  (cytosol)
   Genes: WP_014218002.1 or WP_014217739.1 or WP_014222216.1

17. dodecanoyl-[acyl-carrier-protein]:malonyl-[acyl-carrier-protein] C-acyltransferase (decarboxylating), EC 2.3.1.179, 2.3.1.180, 2.3.1.41
   Dodecanoyl-ACP + Malonyl-acyl-carrierprotein- → 3-oxotetradecanoyl-acp + CO2 + ACP  (cytosol)
   Genes: WP_014221784.1 or WP_014217842.1

18. (3R)-3-Hydroxytetradecanoyl-[acyl-carrier-protein]:NADP+ oxidoreductase, EC 1.1.1.100, 2.3.1.85, 2.3.1.86
   NADP + HMA ⇌ NADPH + 3-oxotetradecanoyl-acp  (cytosol)
   Genes: WP_014218002.1 or WP_014217739.1 or WP_014222216.1

19. Tetradecanoyl-[acyl-carrier protein]:malonyl-[acyl-carrier-protein] C-acyltransferase (decarboxylating), EC 2.3.1.179, 2.3.1.180, 2.3.1.41
   Myristoyl-ACP + Malonyl-acyl-carrierprotein- → CO2 + 3-oxohexadecanoyl-acp + ACP  (cytosol)
   Genes: WP_014221784.1 or WP_014217842.1

20. (3R)-3-Hydroxypalmitoyl-[acyl-carrier-protein]:NADP+ oxidoreductase, EC 1.1.1.100, 2.3.1.85, 2.3.1.86
   R-3-hydroxypalmitoyl-acyl-carrierprotein- + NADP ⇌ 3-oxohexadecanoyl-acp + NADPH  (cytosol)
   Genes: WP_014218002.1 or WP_014217739.1 or WP_014222216.1

21. (3R)-3-Hydroxybutanoyl-[acyl-carrier-protein] hydro-lyase, EC 4.2.1.58
   (R)-3-Hydroxybutanoyl-[acyl-carrier protein] ⇌ But-2-enoyl-[acyl-carrier protein] + H2O  (cytosol)
   Genes: WP_014223092.1

22. Butyryl-[acyl-carrier protein]:malonyl-CoA C-acyltransferase(decarboxylating, oxoacyl- and enoyl-reducing), EC 1.3.1.9, 2.3.1.86
   NADH + 2 H+ + But-2-enoyl-[acyl-carrier protein] → NAD + Butyryl-ACP  (cytosol)
   Genes: WP_014221626.1

23. Decanoyl-[acyl-carrier protein]:malonyl-CoA C-acyltransferase(decarboxylating, oxoacyl- and enoyl-reducing), EC 1.3.1.9, 2.3.1.86
   (2E)-Decenoyl-[acp] + NADH + 2 H+ → NAD + Decanoyl-ACP  (cytosol)
   Genes: WP_014221626.1

24. (3R)-3-Hydroxybutanoyl-[acyl-carrier-protein] hydro-lyase, EC 2.3.1.85, 2.3.1.86, 4.2.1.58
   D-3-Hydroxyhexanoyl-[acp] ⇌ (2E)-Hexenoyl-[acp] + H2O  (cytosol)
   Genes: WP_014223092.1

25. Hexanoyl-[acyl-carrier protein]:malonyl-CoA C-acyltransferase(decarboxylating, oxoacyl- and enoyl-reducing), EC 1.3.1.9, 2.3.1.86
   NADH + H+ + (2E)-Hexenoyl-[acp] → NAD + Hexanoyl-ACP  (cytosol)
   Genes: WP_014221626.1

26. Palmitate:CoA ligase (AMP-forming), EC 6.2.1.3
   Palmitate + ATP + CoA → PPi + AMP + H+ + Palmitoyl-CoA  (cytosol)
   Genes: WP_014221957.1 or WP_014219021.1

27. (3R)-3-Hydroxybutanoyl-[acyl-carrier-protein] hydro-lyase, EC 2.3.1.85, 2.3.1.86, 4.2.1.58
   D-3-Hydroxydodecanoyl-[acp] ⇌ H2O + (2E)-Dodecenoyl-[acp]  (cytosol)
   Genes: WP_014223092.1

28. Dodecanoyl-[acyl-carrier protein]:malonyl-CoA C-acyltransferase(decarboxylating, oxoacyl- and enoyl-reducing), EC 1.3.1.9, 2.3.1.86
   (2E)-Dodecenoyl-[acp] + NADH + 2 H+ → Dodecanoyl-ACP + NAD  (cytosol)
   Genes: WP_014221626.1

29. Acetyl-CoA:carbon-dioxide ligase (ADP-forming), EC 6.4.1.2
   ATP + Acetyl-CoA + H2CO3 → ADP + Phosphate + H+ + Malonyl-CoA  (cytosol)
   Genes: WP_014217184.1 or WP_014221075.1

30. Tetradecanoyl-[acyl-carrier protein]:malonyl-CoA C-acyltransferase(decarboxylating, oxoacyl- and enoyl-reducing), EC 1.3.1.9, 2.3.1.86
   (2E)-Tetradecenoyl-[acp] + NADH + 2 H+ → NAD + Myristoyl-ACP  (cytosol)
   Genes: WP_014221626.1

31. (3R)-3-Hydroxypalmitoyl-[acyl-carrier-protein] hydro-lyase, EC 2.3.1.85, 2.3.1.86, 4.2.1.61
   R-3-hydroxypalmitoyl-acyl-carrierprotein- ⇌ H2O + (2E)-Hexadecenoyl-[acp]  (cytosol)
   Genes: WP_014223092.1

32. Hexadecanoyl-[acyl-carrier protein]:malonyl-CoA C-acyltransferase(decarboxylating, oxoacyl- and enoyl-reducing), EC 1.3.1.9, 2.3.1.86
   (2E)-Hexadecenoyl-[acp] + NADH + H+ → NAD + hexadecanoyl-acp  (cytosol)
   Genes: WP_014221626.1

Subsystem: Fatty acid biosynthesis